AGORA2 Clostridium botulinum BKT015925: Tetrahydrobiopterin metabolism
Organism: Clostridium botulinum BKT015925
3 reactions and 3 genes.

1. Sepiapterin aminohydrolase (APTRNAH)
   H2O + H+ + Sepiapterin <-> Ammonium + Xanthopterin-B2  (cytosol)
   Genes: CBC4_RS05190 or WP_013725241.1

2. GTP Cyclohydrolase I (GTPCI), EC 3.5.4.16
   GTP + H2O -> 7,8-dihydroneopterin 3-triphosphate(4-) + Formate + H+  (cytosol)
   Rhea 17476; KEGG R00424; MetaNetX MNXR100453

3. Tetrahydrobiopterin-4A-Carbinolamine Dehydratase (THBPT4ACAMDASE)
   4a-hydroxytetrahydrobiopterin -> 6,7-dihydrobiopterin + H2O  (cytosol)
   Genes: WP_013725103.1
   MetaNetX MNXR104802

Genes: CBC4_RS05190, WP_013725241.1, WP_013725103.1